One subsystem of Path2Models BMID000000140761, a genome-scale metabolic model of Prochlorococcus marinus (strain MIT 9303): 3 reactions and 2 genes.
The model assigns no subsystems; reactions are grouped by the KEGG pathway of their KEGG reaction, so a group may be only a fragment of its pathway. Arrows are two-way because the pipeline did not curate directions.

1. 2,5-dioxopentanoate:NADP+ 5-oxidoreductase, EC 1.2.1.-, 1.2.1.26, 1.2.1.3
   H2O + NADP(+) + 2,5-dioxopentanoate <-> 2 H(+) + 2-oxoglutarate + NADPH  (intracellular)
   Genes: P9303_21711

2. UDP-glucose:NAD+ 6-oxidoreductase, EC 1.1.1.22
   H2O + UDP-D-glucose(2-) + 2 NAD(+) <-> 3 H(+) + 2 NADH(2-) + UDP-alpha-D-glucuronate(3-)  (intracellular)
   Genes: P9303_25391

3. D-Glucuronolactone:NAD+ oxidoreductase, EC 1.2.1.3
   3 H(+) + NADH(2-) + D-glucarate <-> D-glucurono-6,3-lactone + 2 H2O + NAD(+)  (intracellular)
   Genes: P9303_21711

Subsystem: Ascorbate and aldarate metabolism